Pathway: Metabolic pathways - Lysinibacillus pakistanensis (part 3 of 7)
KEGG pathway lpak01100
Organism: Lysinibacillus pakistanensis (Prokaryotes > Bacteria > Bacilli > Lysinibacillus)
Derived from the reference map by orthology, which does not show that the pathway is active here.

Coenzyme A biosynthesis, pantothenate => CoA (module M00120, complete in this genome)
3) (R)-4'-Phosphopantothenoyl-L-cysteine <=> Pantetheine 4'-phosphate. (R)-4'-Phosphopantothenoyl-L-cysteine <=> Pantetheine 4'-phosphate + CO2 (R03269, EC 4.1.1.36). Catalysed by phosphopantothenoylcysteine decarboxylase / phosphopantothenate---cysteine ligase: coaBC.
4) Pantetheine 4'-phosphate <=> Dephospho-CoA. ATP + Pantetheine 4'-phosphate <=> Diphosphate + Dephospho-CoA (R03035, EC 2.7.7.3). Catalysed by pantetheine-phosphate adenylyltransferase: coaD (GDS87_04715).
5) Dephospho-CoA <=> CoA. ATP + Dephospho-CoA <=> ADP + CoA (R00130, EC 2.7.1.24). Catalysed by dephospho-CoA kinase: GDS87_17885.

Adenine ribonucleotide biosynthesis, IMP => ADP,ATP (module M00049, complete in this genome)
1) IMP <=> N6-(1,2-Dicarboxyethyl)-AMP. GTP + IMP + L-Aspartate <=> GDP + Orthophosphate + N6-(1,2-Dicarboxyethyl)-AMP (R01135, EC 6.3.4.4). Catalysed by adenylosuccinate synthase: GDS87_24200.
2) N6-(1,2-Dicarboxyethyl)-AMP <=> AMP. N6-(1,2-Dicarboxyethyl)-AMP <=> Fumarate + AMP (R01083, EC 4.3.2.2). Catalysed by adenylosuccinate lyase: purB.
3) AMP <=> ADP. ATP + AMP <=> 2 ADP (R00127, EC 2.7.4.3). Catalysed by adenylate kinase: GDS87_23390.
4) ADP <=> ATP. ATP + NDP <=> ADP + Nucleoside triphosphate (R00331, EC 2.7.4.6). Catalysed by nucleoside-diphosphate kinase: GDS87_07480.

C1-unit interconversion, prokaryotes (module M00140, complete in this genome)
1) Tetrahydrofolate <=> 5,10-Methylenetetrahydrofolate. 5,10-Methylenetetrahydrofolate + Glycine + H2O <=> Tetrahydrofolate + L-Serine (R00945, EC 2.1.2.1). Catalysed by glycine hydroxymethyltransferase: GDS87_02905, GDS87_08510.
2) 5,10-Methylenetetrahydrofolate <=> 5,10-Methenyltetrahydrofolate. 5,10-Methylenetetrahydrofolate + NADP+ <=> 5,10-Methenyltetrahydrofolate + NADPH (R01220, EC 1.5.1.5). Catalysed by methylenetetrahydrofolate dehydrogenase (NADP+) / methenyltetrahydrofolate cyclohydrolase: folD (GDS87_15170).
3) 5,10-Methenyltetrahydrofolate <=> 10-Formyltetrahydrofolate. 5,10-Methenyltetrahydrofolate + H2O <=> 10-Formyltetrahydrofolate + H+ (R01655, EC 3.5.4.9). Catalysed by methylenetetrahydrofolate dehydrogenase (NADP+) / methenyltetrahydrofolate cyclohydrolase: folD.
4) 10-Formyltetrahydrofolate <=> Tetrahydrofolate. Tetrahydrofolate + Formate + ATP <=> ADP + Orthophosphate + 10-Formyltetrahydrofolate (R00943, EC 6.3.4.3). Catalysed by formate--tetrahydrofolate ligase: GDS87_09040.

Histidine degradation, histidine => N-formiminoglutamate => glutamate (module M00045, complete in this genome)
1) L-Histidine <=> Urocanate. L-Histidine <=> Urocanate + Ammonia (R01168, EC 4.3.1.3). Catalysed by histidine ammonia-lyase: hutH (GDS87_01235).
2) Urocanate <=> 4-Imidazolone-5-propanoate. 4-Imidazolone-5-propanoate <=> Urocanate + H2O (R02914, EC 4.2.1.49). Catalysed by urocanate hydratase: GDS87_01240.
3) 4-Imidazolone-5-propanoate <=> N-Formimino-L-glutamate. 4-Imidazolone-5-propanoate + H2O <=> N-Formimino-L-glutamate (R02288, EC 3.5.2.7). Catalysed by imidazolonepropionase: GDS87_01245, GDS87_19530.
4) N-Formimino-L-glutamate <=> N-Formyl-L-glutamate. Reaction R02286. No gene is listed for this step.
5) N-Formyl-L-glutamate <=> L-Glutamate. Reaction R00525. No gene is listed for this step.
- Alternative to steps 4-5: N-Formimino-L-glutamate <=> L-Glutamate. N-Formimino-L-glutamate + H2O <=> L-Glutamate + Formamide (R02285, EC 3.5.3.8). Catalysed by formiminoglutamase: hutG (GDS87_13460).

Assimilatory sulfate reduction, sulfate => H2S (module M00176, complete in this genome)
1) Sulfate <=> Adenylyl sulfate. ATP + Sulfate <=> Diphosphate + Adenylyl sulfate (R00529, EC 2.7.7.4). Catalysed by sulfate adenylyltransferase: sat (GDS87_19035).
2) Adenylyl sulfate <=> 3'-Phosphoadenylyl sulfate. ATP + Adenylyl sulfate <=> ADP + 3'-Phosphoadenylyl sulfate (R00509, EC 2.7.1.25). Catalysed by adenylylsulfate kinase: cysC (GDS87_19030).
3) 3'-Phosphoadenylyl sulfate <=> Sulfite. Thioredoxin + 3'-Phosphoadenylyl sulfate <=> Thioredoxin disulfide + Sulfite + Adenosine 3',5'-bisphosphate (R02021, EC 1.8.4.8). Catalysed by phosphoadenosine phosphosulfate reductase: GDS87_19045.
4) Sulfite <=> Hydrogen sulfide. Hydrogen sulfide + 3 NADP+ + 3 H2O <=> Sulfite + 3 NADPH + 3 H+ (R00858, EC 1.8.1.2). Catalysed by sulfite reductase (NADPH) flavoprotein alpha-component: GDS87_19160; sulfite reductase (NADPH) hemoprotein beta-component: cysI (GDS87_19155).

Glycine cleavage system (module M00621, complete in this genome)
1) Glycine + Lipoylprotein <=> [Protein]-S8-aminomethyldihydrolipoyllysine + CO2 (R03425, EC 1.4.4.2). Catalysed by glycine cleavage system P protein (glycine dehydrogenase) subunit 1: GDS87_15575; glycine cleavage system P protein (glycine dehydrogenase) subunit 2: GDS87_15570.
2) [Protein]-S8-aminomethyldihydrolipoyllysine + Tetrahydrofolate <=> Dihydrolipoylprotein + 5,10-Methylenetetrahydrofolate + Ammonia (R04125, EC 2.1.2.10). Catalysed by glycine cleavage system T protein (aminomethyltransferase): gcvT (GDS87_15580).
3) Dihydrolipoylprotein <=> Lipoylprotein. Dihydrolipoylprotein + NAD+ <=> Lipoylprotein + NADH + H+ (R03815, EC 1.8.1.4). Catalysed by dihydrolipoyl dehydrogenase: lpdA.
4) From the substrate of step 2: Glycine + Tetrahydrofolate <=> Ammonia + 5,10-Methylenetetrahydrofolate. Glycine + Tetrahydrofolate + NAD+ <=> 5,10-Methylenetetrahydrofolate + Ammonia + CO2 + NADH + H+ (R01221, EC 1.4.1.27). Catalysed by glycine cleavage system P protein (glycine dehydrogenase) subunit 1: GDS87_15575; glycine cleavage system P protein (glycine dehydrogenase) subunit 2: GDS87_15570; dihydrolipoyl dehydrogenase: lpdA; glycine cleavage system T protein (aminomethyltransferase): gcvT; glycine cleavage system H protein: gcvH (GDS87_19475).

Leucine biosynthesis, 2-oxoisovalerate => 2-oxoisocaproate (module M00432, complete in this genome)
1) 3-Methyl-2-oxobutanoic acid + Acetyl-CoA <=> alpha-Isopropylmalate. alpha-Isopropylmalate + CoA <=> Acetyl-CoA + 3-Methyl-2-oxobutanoic acid + H2O (R01213, EC 2.3.3.13). Catalysed by 2-isopropylmalate synthase: GDS87_22445.
2) alpha-Isopropylmalate => (2R,3S)-3-Isopropylmalate. alpha-Isopropylmalate <=> 2-Isopropylmaleate + H2O (R03968, EC 4.2.1.33). Catalysed by 3-isopropylmalate/(R)-2-methylmalate dehydratase large subunit: leuC (GDS87_14135); 3-isopropylmalate/(R)-2-methylmalate dehydratase small subunit: leuD (GDS87_14130). Then: (2R,3S)-3-Isopropylmalate <=> 2-Isopropylmaleate + H2O (R04001, EC 4.2.1.33). Catalysed by 3-isopropylmalate/(R)-2-methylmalate dehydratase large subunit: leuC; 3-isopropylmalate/(R)-2-methylmalate dehydratase small subunit: leuD.
3) (2R,3S)-3-Isopropylmalate <=> 4-Methyl-2-oxopentanoate. (2R,3S)-3-Isopropylmalate + NAD+ <=> (2S)-2-Isopropyl-3-oxosuccinate + NADH + H+ (R04426, EC 1.1.1.85). Catalysed by 3-isopropylmalate dehydrogenase: leuB (GDS87_14140). Then: 4-Methyl-2-oxopentanoate + CO2 <=> (2S)-2-Isopropyl-3-oxosuccinate (R01652). Non-enzymatic.

Fatty acid biosynthesis, initiation (module M00082, complete in this genome)
1) Acetyl-CoA <=> Malonyl-CoA. ATP + Acetyl-CoA + HCO3- <=> ADP + Orthophosphate + Malonyl-CoA (R00742, EC 6.4.1.2). Catalysed by acetyl-CoA carboxylase, biotin carboxylase subunit: GDS87_02355, accC (GDS87_15235); acetyl-CoA carboxylase carboxyl transferase subunit alpha: GDS87_12705, GDS87_17980; acetyl-CoA carboxylase carboxyl transferase subunit beta: GDS87_12700, GDS87_17985; acetyl-CoA carboxylase biotin carboxyl carrier protein: GDS87_02360, accB (GDS87_15240).
2) Malonyl-CoA <=> Malonyl-[acyl-carrier protein]. Malonyl-CoA + Acyl-carrier protein <=> CoA + Malonyl-[acyl-carrier protein] (R01626, EC 2.3.1.39). Catalysed by [acyl-carrier-protein] S-malonyltransferase: fabD (GDS87_05180).
3) From the substrate of step 1: Acetyl-CoA <=> Acetyl-[acyl-carrier protein]. Reaction R01624. No gene is listed for this step.
4) Acetyl-[acyl-carrier protein] + Malonyl-[acyl-carrier protein] <=> Acetoacetyl-[acp]. Reaction R04355 (fabF), as in step 1 of module M00083.
- Alternative to steps 3-4: Acetyl-CoA + Malonyl-[acyl-carrier protein] <=> Acetoacetyl-[acp]. Acetyl-CoA + Malonyl-[acyl-carrier protein] <=> Acetoacetyl-[acp] + CoA + CO2 (R10707, EC 2.3.1.180). Catalysed by 3-oxoacyl-[acyl-carrier-protein] synthase III: fabH (GDS87_03715), GDS87_17355.

Proline metabolism (module M00972, complete in this genome)
1) L-Ornithine <=> L-Glutamate 5-semialdehyde. L-Ornithine + 2-Oxoglutarate <=> L-Glutamate 5-semialdehyde + L-Glutamate (R00667, EC 2.6.1.13). Catalysed by ornithine--oxo-acid transaminase: GDS87_18920.
2) L-Glutamate 5-semialdehyde <=> (S)-1-Pyrroline-5-carboxylate. L-Glutamate 5-semialdehyde <=> (S)-1-Pyrroline-5-carboxylate + H2O (R03314). Non-enzymatic.
3) (S)-1-Pyrroline-5-carboxylate <=> L-Proline. L-Proline + NAD+ <=> (S)-1-Pyrroline-5-carboxylate + NADH + H+ (R01248, EC 1.5.1.2). Catalysed by pyrroline-5-carboxylate reductase: proC (GDS87_14405), proC (GDS87_15825). Alternatively: L-Proline + NADP+ <=> (S)-1-Pyrroline-5-carboxylate + NADPH + H+ (R01251, EC 1.5.1.2). Catalysed by pyrroline-5-carboxylate reductase: proC.
4) L-Proline <=> (S)-1-Pyrroline-5-carboxylate. L-Proline + Quinone <=> (S)-1-Pyrroline-5-carboxylate + Hydroquinone (R01253, EC 1.5.5.2). Catalysed by proline dehydrogenase: GDS87_06390, GDS87_21445, GDS87_22610.

Thiamine salvage pathway, HMP/HET => TMP (module M00899, complete in this genome)
1) 5-(2-Hydroxyethyl)-4-methylthiazole <=> 4-Methyl-5-(2-phosphooxyethyl)thiazole. ATP + 5-(2-Hydroxyethyl)-4-methylthiazole <=> ADP + 4-Methyl-5-(2-phosphooxyethyl)thiazole (R04448, EC 2.7.1.50). Catalysed by hydroxyethylthiazole kinase: thiM (GDS87_18060).
2) New starting compound: 4-Amino-5-hydroxymethyl-2-methylpyrimidine <=> 4-Amino-2-methyl-5-(phosphooxymethyl)pyrimidine. ATP + 4-Amino-5-hydroxymethyl-2-methylpyrimidine <=> ADP + 4-Amino-2-methyl-5-(phosphooxymethyl)pyrimidine (R03471, EC 2.7.1.49). Catalysed by hydroxymethylpyrimidine/phosphomethylpyrimidine kinase: thiD (GDS87_18065).
3) 4-Amino-2-methyl-5-(phosphooxymethyl)pyrimidine <=> 4-Amino-5-hydroxymethyl-2-methylpyrimidine diphosphate. ATP + 4-Amino-2-methyl-5-(phosphooxymethyl)pyrimidine <=> ADP + 4-Amino-5-hydroxymethyl-2-methylpyrimidine diphosphate (R04509, EC 2.7.4.7). Catalysed by hydroxymethylpyrimidine/phosphomethylpyrimidine kinase: thiD.
4) 4-Amino-5-hydroxymethyl-2-methylpyrimidine diphosphate + 4-Methyl-5-(2-phosphooxyethyl)thiazole <=> Thiamin monophosphate. 4-Amino-5-hydroxymethyl-2-methylpyrimidine diphosphate + 4-Methyl-5-(2-phosphooxyethyl)thiazole <=> Diphosphate + Thiamin monophosphate (R03223, EC 2.5.1.3). Catalysed by thiamine-phosphate pyrophosphorylase: GDS87_18070.

Serine biosynthesis, glycerate-3P => serine (module M00020, complete in this genome)
1) 3-Phospho-D-glycerate <=> 3-Phosphonooxypyruvate. 3-Phospho-D-glycerate + NAD+ <=> 3-Phosphonooxypyruvate + NADH + H+ (R01513, EC 1.1.1.95). Catalysed by D-3-phosphoglycerate dehydrogenase / 2-oxoglutarate reductase: GDS87_01270, GDS87_20200.
2) 3-Phosphonooxypyruvate <=> O-Phospho-L-serine. O-Phospho-L-serine + 2-Oxoglutarate <=> 3-Phosphonooxypyruvate + L-Glutamate (R04173, EC 2.6.1.52). Catalysed by phosphoserine aminotransferase: serC (GDS87_15875).
3) O-Phospho-L-serine <=> L-Serine. O-Phospho-L-serine + H2O <=> L-Serine + Orthophosphate (R00582, EC 3.1.3.3). Catalysed by phosphoserine phosphatase: GDS87_20265.

Proline biosynthesis, glutamate => proline (module M00015, complete in this genome)
1) L-Glutamate <=> L-Glutamyl 5-phosphate. ATP + L-Glutamate <=> ADP + L-Glutamyl 5-phosphate (R00239, EC 2.7.2.11). Catalysed by glutamate 5-kinase: GDS87_09110.
2) L-Glutamyl 5-phosphate <=> L-Glutamate 5-semialdehyde. L-Glutamate 5-semialdehyde + Orthophosphate + NADP+ <=> L-Glutamyl 5-phosphate + NADPH + H+ (R03313, EC 1.2.1.41). Catalysed by glutamate-5-semialdehyde dehydrogenase: GDS87_09105.
3) L-Glutamate 5-semialdehyde <=> (S)-1-Pyrroline-5-carboxylate. L-Glutamate 5-semialdehyde <=> (S)-1-Pyrroline-5-carboxylate + H2O (R03314). Non-enzymatic.
4) (S)-1-Pyrroline-5-carboxylate <=> L-Proline. Reaction R01251 (proC), as in step 3 of module M00972.

Pyruvate oxidation, pyruvate => acetyl-CoA (module M00307, complete in this genome)
1) Pyruvate + Thiamin diphosphate => 2-(alpha-Hydroxyethyl)thiamine diphosphate. Pyruvate + Thiamin diphosphate <=> 2-(alpha-Hydroxyethyl)thiamine diphosphate + CO2 (R00014, EC 1.2.4.1, 2.2.1.6). Catalysed by pyruvate dehydrogenase E1 component subunit alpha: pdhA (GDS87_04435); pyruvate dehydrogenase E1 component subunit beta: GDS87_04440; acetolactate synthase I/II/III large subunit: ilvB (GDS87_14155); acetolactate synthase I/III small subunit: ilvN (GDS87_14150).
2) 2-(alpha-Hydroxyethyl)thiamine diphosphate + Enzyme N6-(lipoyl)lysine <=> [Dihydrolipoyllysine-residue acetyltransferase] S-acetyldihydrolipoyllysine + Thiamin diphosphate (R03270, EC 1.2.4.1). Catalysed by pyruvate dehydrogenase E1 component subunit alpha: pdhA; pyruvate dehydrogenase E1 component subunit beta: GDS87_04440.
3) [Dihydrolipoyllysine-residue acetyltransferase] S-acetyldihydrolipoyllysine => Acetyl-CoA + Enzyme N6-(dihydrolipoyl)lysine. Acetyl-CoA + Enzyme N6-(dihydrolipoyl)lysine <=> CoA + [Dihydrolipoyllysine-residue acetyltransferase] S-acetyldihydrolipoyllysine (R02569, EC 2.3.1.12). Catalysed by pyruvate dehydrogenase E2 component (dihydrolipoyllysine-residue acetyltransferase): GDS87_04445, GDS87_23985.
- Alternative to steps 1-3: Pyruvate <=> Acetyl-CoA. Pyruvate + CoA + NAD+ <=> Acetyl-CoA + CO2 + NADH + H+ (R00209, EC 1.2.1.104). Catalysed by pyruvate dehydrogenase E1 component subunit alpha: pdhA; pyruvate dehydrogenase E1 component subunit beta: GDS87_04440; dihydrolipoyl dehydrogenase: lpdA; pyruvate dehydrogenase E2 component (dihydrolipoyllysine-residue acetyltransferase): GDS87_04445, GDS87_23985. Alternatively: 2 Reduced ferredoxin + Acetyl-CoA + CO2 + 2 H+ <=> 2 Oxidized ferredoxin + Pyruvate + CoA (R01196, EC 1.2.7.11). Catalysed by 2-oxoglutarate/2-oxoacid ferredoxin oxidoreductase subunit alpha: GDS87_05745; 2-oxoglutarate/2-oxoacid ferredoxin oxidoreductase subunit beta: GDS87_05750.
4) Enzyme N6-(dihydrolipoyl)lysine <=> Enzyme N6-(lipoyl)lysine. Reaction R07618 (lpdA), as in step 6 of module M00009.

Phosphatidylethanolamine (PE) biosynthesis, PA => PS => PE (module M00093, complete in this genome)
1) Phosphatidate <=> CDP-diacylglycerol. CTP + Phosphatidate <=> Diphosphate + CDP-diacylglycerol (R01799, EC 2.7.7.41). Catalysed by phosphatidate cytidylyltransferase: GDS87_05520.
2) CDP-diacylglycerol <=> Phosphatidylserine. CDP-diacylglycerol + L-Serine <=> CMP + Phosphatidylserine (R01800, EC 2.7.8.8). Catalysed by CDP-diacylglycerol---serine O-phosphatidyltransferase: pssA (GDS87_16570).
3) Phosphatidylserine <=> Phosphatidylethanolamine. Phosphatidylserine <=> Phosphatidylethanolamine + CO2 (R02055, EC 4.1.1.65). Catalysed by phosphatidylserine decarboxylase: GDS87_16565.

Arginine biosynthesis, ornithine => arginine (module M00844, complete in this genome)
1) Carbamoyl phosphate + L-Ornithine <=> L-Citrulline. Carbamoyl phosphate + L-Ornithine <=> Orthophosphate + L-Citrulline (R01398, EC 2.1.3.3). Catalysed by ornithine carbamoyltransferase: argF (GDS87_17800).
2) L-Citrulline + L-Aspartate <=> N-(L-Arginino)succinate. ATP + L-Citrulline + L-Aspartate <=> AMP + Diphosphate + N-(L-Arginino)succinate (R01954, EC 6.3.4.5). Catalysed by argininosuccinate synthase: GDS87_14375.
3) N-(L-Arginino)succinate <=> L-Arginine + Fumarate. N-(L-Arginino)succinate <=> Fumarate + L-Arginine (R01086, EC 4.3.2.1). Catalysed by argininosuccinate lyase: argH (GDS87_00725), argH (GDS87_14370).

Lipoic acid biosynthesis, animals and bacteria, octanoyl-ACP => dihydrolipoyl-H => dihydrolipoyl-E2 (module M00883, complete in this genome)
1) Octanoyl-[acp] <=> [Glycine cleavage system H]-N6-octanoyl-L-lysine. Octanoyl-[acp] + Glycine cleavage system H <=> [Glycine cleavage system H]-N6-octanoyl-L-lysine + Acyl-carrier protein (R12428, EC 2.3.1.181). Catalysed by lipoyl(octanoyl) transferase: GDS87_15470.
2) [Glycine cleavage system H]-N6-octanoyl-L-lysine <=> Dihydrolipoylprotein. [Glycine cleavage system H]-N6-octanoyl-L-lysine + [Fe-S] cluster scaffold protein carrying a [4Fe-4S]2+ cluster + 2 S-Adenosyl-L-methionine + 2 Reduced [2Fe-2S] ferredoxin + 8 H+ <=> Dihydrolipoylprotein + [Fe-S] cluster scaffold protein + 2 Hydrogen sulfide + 4 Fe2+ + 2 L-Methionine + 2 5'-Deoxyadenosine + 2 Oxidized [2Fe-2S] ferredoxin (R12424, EC 2.8.1.8). Catalysed by lipoyl synthase: lipA (GDS87_19285).
3) Dihydrolipoylprotein <=> Enzyme N6-(dihydrolipoyl)lysine. Dihydrolipoylprotein + Lipoyl-carrier protein E2 <=> Glycine cleavage system H + Enzyme N6-(dihydrolipoyl)lysine (R12432, EC 2.3.1.204). Catalysed by lipoyl-[GcvH]:protein N-lipoyltransferase: GDS87_02620.

GDP-D-Rha biosynthesis, GDP-Man => GDP-D-Rha (module M01018, complete in this genome)
1) GDP-mannose <=> GDP-4-dehydro-6-deoxy-D-mannose. GDP-mannose <=> GDP-4-dehydro-6-deoxy-D-mannose + H2O (R00888, EC 4.2.1.47). Catalysed by GDPmannose 4,6-dehydratase: gmd (GDS87_03100).
2) GDP-4-dehydro-6-deoxy-D-mannose <=> GDP-6-deoxy-D-mannose. GDP-6-deoxy-D-mannose + NAD+ <=> GDP-4-dehydro-6-deoxy-D-mannose + NADH + H+ (R03397, EC 1.1.1.281). Catalysed by GDP-4-dehydro-6-deoxy-D-mannose reductase: GDS87_03105. Alternatively: GDP-6-deoxy-D-mannose + NADP+ <=> GDP-4-dehydro-6-deoxy-D-mannose + NADPH + H+ (R03399, EC 1.1.1.281). Catalysed by GDP-4-dehydro-6-deoxy-D-mannose reductase: GDS87_03105.

Cysteine biosynthesis, serine => cysteine (module M00021, complete in this genome)
1) L-Serine <=> O-Acetyl-L-serine. L-Serine + Acetyl-CoA <=> O-Acetyl-L-serine + CoA (R00586, EC 2.3.1.30). Catalysed by serine O-acetyltransferase: cysE (GDS87_23625).
2) O-Acetyl-L-serine + Hydrogen sulfide <=> L-Cysteine. O-Acetyl-L-serine + Hydrogen sulfide <=> L-Cysteine + Acetate (R00897, EC 2.5.1.47). Catalysed by cysteine synthase: cysK (GDS87_00515), GDS87_16325.

UDP-ManNAcA biosynthesis, UDP-GlcNAc => UDP-ManNAcA (module M01014, complete in this genome)
1) UDP-N-acetyl-alpha-D-glucosamine <=> UDP-N-acetyl-D-mannosamine (R00420, EC 5.1.3.14). Catalysed by UDP-N-acetylglucosamine 2-epimerase (non-hydrolysing): GDS87_02920.
2) UDP-N-acetyl-D-mannosamine <=> UDP-N-acetyl-D-mannosaminouronate. UDP-N-acetyl-D-mannosamine + 2 NAD+ + H2O <=> UDP-N-acetyl-D-mannosaminouronate + 2 NADH + 2 H+ (R03317, EC 1.1.1.336). Catalysed by UDP-N-acetyl-D-mannosaminuronic acid dehydrogenase: GDS87_03070.

Cobalamin biosynthesis, anaerobic, uroporphyrinogen III => sirohydrochlorin => cobyrinate a,c-diamide (module M00924, partly present)
1) Uroporphyrinogen III <=> Precorrin 2. Reaction R03194 (cobA), as in step 6 of module M00846.
2) Precorrin 2 <=> Sirohydrochlorin. Reaction R03947 (GDS87_14710), as in step 7 of module M00846.
3) Sirohydrochlorin <=> Cobalt-sirohydrochlorin. Sirohydrochlorin + Cobalt ion <=> Cobalt-sirohydrochlorin + 2 H+ (R05807, EC 4.99.1.3). Catalysed by sirohydrochlorin cobaltochelatase: GDS87_14755.
4) Cobalt-sirohydrochlorin <=> Cobalt-factor III. Cobalt-sirohydrochlorin + S-Adenosyl-L-methionine <=> Cobalt-factor III + S-Adenosyl-L-homocysteine (R05808, EC 2.1.1.151). Catalysed by precorrin-2/cobalt-factor-2 C20-methyltransferase: cobI (GDS87_14730).
5) Cobalt-factor III <=> Cobalt-precorrin 4. S-Adenosyl-L-methionine + Cobalt-factor III + Reduced acceptor <=> S-Adenosyl-L-homocysteine + Cobalt-precorrin 4 + Acceptor (R11580, EC 2.1.1.272). Catalysed by cobalt-factor III methyltransferase: cobJ (GDS87_14760).
6) Cobalt-precorrin 4 <=> Cobalt-precorrin 5A. Cobalt-precorrin 4 + S-Adenosyl-L-methionine <=> Cobalt-precorrin 5A + S-Adenosyl-L-homocysteine (R05810, EC 2.1.1.271). Catalysed by precorrin-4/cobalt-precorrin-4 C11-methyltransferase: cobM (GDS87_14725).
7) Cobalt-precorrin 5A <=> Cobalt-precorrin 5B. Cobalt-precorrin 5A + H2O <=> Cobalt-precorrin 5B + Acetaldehyde (R07772, EC 3.7.1.12). Catalysed by cobalt-precorrin 5A hydrolase: GDS87_14720.
8) Cobalt-precorrin 5B <=> Cobalt-precorrin 6. Cobalt-precorrin 5B + S-Adenosyl-L-methionine <=> Cobalt-precorrin 6 + S-Adenosyl-L-homocysteine (R07773, EC 2.1.1.195). Catalysed by cobalt-precorrin-5B (C1)-methyltransferase: GDS87_14740.
9) Cobalt-precorrin 6 <=> Cobalt-dihydro-precorrin 6. Cobalt-precorrin 6 + NADH + H+ <=> Cobalt-dihydro-precorrin 6 + NAD+ (R05812, EC 1.3.1.106). Catalysed by precorrin-6A/cobalt-precorrin-6A reductase: cobK (GDS87_14750).
10) Cobalt-dihydro-precorrin 6 <=> Cobalt-precorrin 7. Cobalt-dihydro-precorrin 6 + S-Adenosyl-L-methionine <=> Cobalt-precorrin 7 + S-Adenosyl-L-homocysteine + CO2 (R07774, EC 2.1.1.196). Catalysed by precorrin-6B C5,15-methyltransferase / cobalt-precorrin-6B C5,C15-methyltransferase: cbiE (GDS87_14735).
11) Cobalt-precorrin 7 <=> Cobalt-precorrin 8. Cobalt-precorrin 7 + S-Adenosyl-L-methionine <=> Cobalt-precorrin 8 + S-Adenosyl-L-homocysteine (R07775, EC 2.1.1.289). Catalysed by precorrin-6B C5,15-methyltransferase / cobalt-precorrin-6B C5,C15-methyltransferase: cbiE.
12) Cobalt-precorrin 8 <=> Cobyrinate (R05814, EC 5.4.99.60). Catalysed by precorrin-8X/cobalt-precorrin-8 methylmutase: GDS87_14745.
13) Cobyrinate <=> Cob(II)yrinate a,c diamide. Cobyrinate + 2 L-Glutamine + 2 ATP + 2 H2O <=> Cob(II)yrinate a,c diamide + 2 L-Glutamate + 2 ADP + 2 Orthophosphate (R05815, EC 6.3.5.11). Catalysed by cobyrinic acid a,c-diamide synthase: GDS87_14715.

Glycolysis (Embden-Meyerhof pathway), glucose => pyruvate (module M00001, partly present)
1) alpha-D-Glucose <=> alpha-D-Glucose 6-phosphate. Reaction R01786 or R02189 or R09085. No gene is listed for this step.
2) alpha-D-Glucose 6-phosphate <=> D-Fructose 6-phosphate (R13199, EC 5.3.1.9). Catalysed by glucose-6-phosphate isomerase: GDS87_03170.
3) D-Fructose 6-phosphate <=> D-Fructose 1,6-bisphosphate. ATP + D-Fructose 6-phosphate <=> ADP + D-Fructose 1,6-bisphosphate (R00756, EC 2.7.1.11). Catalysed by 6-phosphofructokinase 1: pfkA (GDS87_17975).
4) D-Fructose 1,6-bisphosphate <=> Glycerone phosphate + D-Glyceraldehyde 3-phosphate. Reaction R01068 (GDS87_02795), as in step 7 of module M00003.
5) Glycerone phosphate <=> D-Glyceraldehyde 3-phosphate. Reaction R01015 (GDS87_19795), as in step 6 of module M00003.
6) D-Glyceraldehyde 3-phosphate <=> 3-Phospho-D-glyceroyl phosphate. Reaction R01061 (gap, GDS87_17880), as in step 5 of module M00003. Alternatively: Reaction R01063 (GDS87_17880), as in step 5 of module M00003.
7) 3-Phospho-D-glyceroyl phosphate <=> 3-Phospho-D-glycerate. Reaction R01512 (pgk), as in step 4 of module M00003.
8) 3-Phospho-D-glycerate <=> 2-Phospho-D-glycerate. Reaction R01518 (GDS87_14575, GDS87_15405, GDS87_19790), as in step 3 of module M00003.
9) 2-Phospho-D-glycerate <=> Phosphoenolpyruvate. Reaction R00658 (GDS87_19785), as in step 2 of module M00003.
10) Phosphoenolpyruvate <=> Pyruvate. ATP + Pyruvate <=> ADP + Phosphoenolpyruvate (R00200, EC 2.7.1.40). Catalysed by pyruvate kinase: pyk (GDS87_17970).

Heme biosynthesis, plants and bacteria, glutamate => heme (module M00121, partly present)
1) L-Glutamate <=> L-Glutamyl-tRNA(Glu). tRNA(Glu) + L-Glutamate + ATP <=> L-Glutamyl-tRNA(Glu) + Diphosphate + AMP (R05578, EC 6.1.1.24). Catalysed by nondiscriminating glutamyl-tRNA synthetase: GDS87_23630.
2) L-Glutamyl-tRNA(Glu) <=> (S)-4-Amino-5-oxopentanoate. Reaction R04109 (GDS87_17185), as in step 1 of module M00926.
3) (S)-4-Amino-5-oxopentanoate <=> 5-Aminolevulinate. Reaction R02272 (hemL, GDS87_20650), as in step 2 of module M00926.
4) 5-Aminolevulinate <=> Porphobilinogen. Reaction R00036 (hemB), as in step 3 of module M00926.
5) Porphobilinogen <=> Hydroxymethylbilane. Reaction R00084 (hemC), as in step 4 of module M00926.
6) Hydroxymethylbilane <=> Uroporphyrinogen III. Reaction R03165 (GDS87_17170), as in step 5 of module M00926.
7) Uroporphyrinogen III <=> Coproporphyrinogen III. Reaction R03197 (hemE), as in step 6 of module M00926.
8) Coproporphyrinogen III <=> Protoporphyrinogen IX. Coproporphyrinogen III + 2 S-Adenosyl-L-methionine <=> Protoporphyrinogen IX + 2 CO2 + 2 L-Methionine + 2 5'-Deoxyadenosine (R06895, EC 1.3.98.3). Catalysed by oxygen-independent coproporphyrinogen III oxidase: GDS87_16265, GDS87_20285.
9) Protoporphyrinogen IX <=> Protoporphyrin. Protoporphyrinogen IX + 3 Oxygen <=> Protoporphyrin + 3 Hydrogen peroxide (R03222, EC 1.3.3.4). Catalysed by protoporphyrinogen/coproporphyrinogen III oxidase: hemY, GDS87_21485.
10) Protoporphyrin <=> Heme. Protoporphyrin + Fe2+ <=> Heme + 2 H+ (R00310, EC 4.98.1.1). Catalysed by protoporphyrin/coproporphyrin ferrochelatase: hemH.

Valine/isoleucine biosynthesis, pyruvate => valine / 2-oxobutanoate => isoleucine (module M00019, partly present)
1) Pyruvate <=> (S)-2-Acetolactate. (S)-2-Acetolactate + CO2 <=> 2 Pyruvate (R00226, EC 2.2.1.6). Catalysed by acetolactate synthase I/II/III large subunit: ilvB; acetolactate synthase I/III small subunit: ilvN.
2) (S)-2-Acetolactate <=> 3-Hydroxy-3-methyl-2-oxobutanoic acid (R05071, EC 1.1.1.86). Catalysed by ketol-acid reductoisomerase: ilvC (GDS87_14145).
3) 3-Hydroxy-3-methyl-2-oxobutanoic acid => (R)-2,3-Dihydroxy-3-methylbutanoate. (R)-2,3-Dihydroxy-3-methylbutanoate + NADP+ <=> 3-Hydroxy-3-methyl-2-oxobutanoic acid + NADPH + H+ (R04440, EC 1.1.1.86). Catalysed by ketol-acid reductoisomerase: ilvC.
- Alternative to steps 2-3: (S)-2-Acetolactate => (R)-2,3-Dihydroxy-3-methylbutanoate. (R)-2,3-Dihydroxy-3-methylbutanoate + NADP+ <=> (S)-2-Acetolactate + NADPH + H+ (R04439, EC 1.1.1.86). Catalysed by ketol-acid reductoisomerase: ilvC.
4) (R)-2,3-Dihydroxy-3-methylbutanoate <=> 3-Methyl-2-oxobutanoic acid. (R)-2,3-Dihydroxy-3-methylbutanoate <=> 3-Methyl-2-oxobutanoic acid + H2O (R04441, EC 4.2.1.9). Catalysed by dihydroxy-acid dehydratase: ilvD (GDS87_14160).
5) 3-Methyl-2-oxobutanoic acid <=> L-Valine. Reaction R01214. No gene is listed for this step.
6) New starting compound: 2-Oxobutanoate <=> (S)-2-Aceto-2-hydroxybutanoate. Pyruvate + 2-Oxobutanoate <=> (S)-2-Aceto-2-hydroxybutanoate + CO2 (R08648, EC 2.2.1.6). Catalysed by acetolactate synthase I/II/III large subunit: ilvB; acetolactate synthase I/III small subunit: ilvN.
7) (S)-2-Aceto-2-hydroxybutanoate <=> (R)-3-Hydroxy-3-methyl-2-oxopentanoate (R05069, EC 1.1.1.86). Catalysed by ketol-acid reductoisomerase: ilvC.
8) (R)-3-Hydroxy-3-methyl-2-oxopentanoate => (R)-2,3-Dihydroxy-3-methylpentanoate. (R)-2,3-Dihydroxy-3-methylpentanoate + NADP+ <=> (R)-3-Hydroxy-3-methyl-2-oxopentanoate + NADPH + H+ (R05068, EC 1.1.1.86). Catalysed by ketol-acid reductoisomerase: ilvC.
9) (R)-2,3-Dihydroxy-3-methylpentanoate <=> (S)-3-Methyl-2-oxopentanoic acid. (R)-2,3-Dihydroxy-3-methylpentanoate <=> (S)-3-Methyl-2-oxopentanoic acid + H2O (R05070, EC 4.2.1.9). Catalysed by dihydroxy-acid dehydratase: ilvD.
10) (S)-3-Methyl-2-oxopentanoic acid <=> L-Isoleucine. Reaction R02199. No gene is listed for this step.

Menaquinone biosynthesis, chorismate (+ polyprenyl-PP) => menaquinol (module M00116, partly present)
1) Chorismate <=> Isochorismate (R01717, EC 5.4.4.2). Catalysed by isochorismate synthase: GDS87_10325; menaquinone-specific isochorismate synthase: GDS87_18600.
2) Isochorismate <=> 2-Succinyl-5-enolpyruvyl-6-hydroxy-3-cyclohexene-1-carboxylate. Isochorismate + 2-Oxoglutarate <=> 2-Succinyl-5-enolpyruvyl-6-hydroxy-3-cyclohexene-1-carboxylate + CO2 (R08165, EC 2.2.1.9). Catalysed by 2-succinyl-5-enolpyruvyl-6-hydroxy-3-cyclohexene-1-carboxylate synthase: menD (GDS87_18595).
3) 2-Succinyl-5-enolpyruvyl-6-hydroxy-3-cyclohexene-1-carboxylate <=> (1R,6R)-6-Hydroxy-2-succinylcyclohexa-2,4-diene-1-carboxylate. 2-Succinyl-5-enolpyruvyl-6-hydroxy-3-cyclohexene-1-carboxylate <=> (1R,6R)-6-Hydroxy-2-succinylcyclohexa-2,4-diene-1-carboxylate + Pyruvate (R08166, EC 4.2.99.20). Catalysed by 2-succinyl-6-hydroxy-2,4-cyclohexadiene-1-carboxylate synthase: menH (GDS87_18590).
4) (1R,6R)-6-Hydroxy-2-succinylcyclohexa-2,4-diene-1-carboxylate <=> 2-Succinylbenzoate. 2-Succinylbenzoate + H2O <=> (1R,6R)-6-Hydroxy-2-succinylcyclohexa-2,4-diene-1-carboxylate (R04031, EC 4.2.1.113). Catalysed by o-succinylbenzoate synthase: menC (GDS87_02330), menC (GDS87_22150).
5) 2-Succinylbenzoate <=> 2-Succinylbenzoyl-CoA. ATP + 2-Succinylbenzoate + CoA <=> AMP + Diphosphate + 2-Succinylbenzoyl-CoA (R04030, EC 6.2.1.26). Catalysed by o-succinylbenzoate---CoA ligase: menE (GDS87_18580).
6) 2-Succinylbenzoyl-CoA <=> 1,4-Dihydroxy-2-naphthoyl-CoA. 2-Succinylbenzoyl-CoA <=> 1,4-Dihydroxy-2-naphthoyl-CoA + H2O (R07263, EC 4.1.3.36). Catalysed by naphthoate synthase: menB (GDS87_18585).
7) 1,4-Dihydroxy-2-naphthoyl-CoA <=> 1,4-Dihydroxy-2-naphthoate. Reaction R07262. No gene is listed for this step.
8) 1,4-Dihydroxy-2-naphthoate + all-trans-Polyprenyl diphosphate <=> Demethylmenaquinol. all-trans-Polyprenyl diphosphate + 1,4-Dihydroxy-2-naphthoate <=> Demethylmenaquinol + Diphosphate + CO2 (R10757, EC 2.5.1.74). Catalysed by 1,4-dihydroxy-2-naphthoate polyprenyltransferase: GDS87_18605.
9) Demethylmenaquinol <=> Menaquinol. Demethylmenaquinol + S-Adenosyl-L-methionine <=> Menaquinol + S-Adenosyl-L-homocysteine (R09736, EC 2.1.1.163). Catalysed by demethylmenaquinone methyltransferase / 2-methoxy-6-polyprenyl-1,4-benzoquinol methylase: GDS87_07470.

Lysine biosynthesis, succinyl-DAP pathway, aspartate => lysine (module M00016, partly present)
1) L-Aspartate <=> 4-Phospho-L-aspartate. Reaction R00480 (GDS87_10495, GDS87_17620), as in step 1 of module M00017.
2) 4-Phospho-L-aspartate <=> L-Aspartate 4-semialdehyde. Reaction R02291 (GDS87_05640), as in step 2 of module M00017.
3) L-Aspartate 4-semialdehyde <=> (2S,4S)-4-Hydroxy-2,3,4,5-tetrahydrodipicolinate. Reaction R10147 (dapA), as in step 3 of module M00526.
4) (2S,4S)-4-Hydroxy-2,3,4,5-tetrahydrodipicolinate <=> 2,3,4,5-Tetrahydrodipicolinate. Reaction R04198 (GDS87_07595), as in step 4 of module M00526. Alternatively: Reaction R04199 (GDS87_07595), as in step 4 of module M00526.
5) 2,3,4,5-Tetrahydrodipicolinate <=> N-Succinyl-2-L-amino-6-oxoheptanedioate. Reaction R04365. No gene is listed for this step.
6) N-Succinyl-2-L-amino-6-oxoheptanedioate <=> N-Succinyl-LL-2,6-diaminoheptanedioate. N-Succinyl-LL-2,6-diaminoheptanedioate + 2-Oxoglutarate <=> N-Succinyl-2-L-amino-6-oxoheptanedioate + L-Glutamate (R04475, EC 2.6.1.17). Catalysed by acetylornithine/N-succinyldiaminopimelate aminotransferase: GDS87_18175.
7) N-Succinyl-LL-2,6-diaminoheptanedioate <=> LL-2,6-Diaminoheptanedioate. N-Succinyl-LL-2,6-diaminoheptanedioate + H2O <=> Succinate + LL-2,6-Diaminoheptanedioate (R02734, EC 3.5.1.18). Catalysed by succinyl-diaminopimelate desuccinylase: GDS87_09875, pepV (GDS87_18315), GDS87_18505.
8) LL-2,6-Diaminoheptanedioate <=> meso-2,6-Diaminoheptanedioate. Reaction R02735. No gene is listed for this step.
9) meso-2,6-Diaminoheptanedioate <=> L-Lysine. Reaction R00451 (lysA), as in step 7 of module M00526.

C5 isoprenoid biosynthesis, non-mevalonate pathway (module M00096, partly present)
1) D-Glyceraldehyde 3-phosphate + Pyruvate <=> 1-Deoxy-D-xylulose 5-phosphate. Pyruvate + D-Glyceraldehyde 3-phosphate <=> 1-Deoxy-D-xylulose 5-phosphate + CO2 (R05636, EC 2.2.1.7). Catalysed by 1-deoxy-D-xylulose-5-phosphate synthase: GDS87_15145.
2) 1-Deoxy-D-xylulose 5-phosphate <=> 2-C-Methyl-D-erythritol 4-phosphate. 2-C-Methyl-D-erythritol 4-phosphate + NADP+ <=> 1-Deoxy-D-xylulose 5-phosphate + NADPH + H+ (R05688, EC 1.1.1.267). Catalysed by 1-deoxy-D-xylulose-5-phosphate reductoisomerase: GDS87_05525.
3) 2-C-Methyl-D-erythritol 4-phosphate <=> 4-(Cytidine 5'-diphospho)-2-C-methyl-D-erythritol. 2-C-Methyl-D-erythritol 4-phosphate + CTP <=> 4-(Cytidine 5'-diphospho)-2-C-methyl-D-erythritol + Diphosphate (R05633, EC 2.7.7.60). Catalysed by 2-C-methyl-D-erythritol 4-phosphate cytidylyltransferase: ispD (GDS87_23645).
4) 4-(Cytidine 5'-diphospho)-2-C-methyl-D-erythritol <=> 2-Phospho-4-(cytidine 5'-diphospho)-2-C-methyl-D-erythritol. 4-(Cytidine 5'-diphospho)-2-C-methyl-D-erythritol + ATP <=> 2-Phospho-4-(cytidine 5'-diphospho)-2-C-methyl-D-erythritol + ADP (R05634, EC 2.7.1.148). Catalysed by 4-diphosphocytidyl-2-C-methyl-D-erythritol kinase: GDS87_00365.
